filtered-Reactions.tbl (DriesClose/Validation-PaRMMoSaHN): menaquinol-12 biosynthesis
Organism: an organism or community that the file does not name
3 reactions and 1 gene.

1. rxn04674, EC 2.1.1.163
   S-Adenosyl-L-methionine + Demethylphylloquinone → H+ + S-Adenosyl-homocysteine + Vitamin K1  (cytosol)
   Genes: MAHDIM_09405

2. S-adenosylmethione:2-demthylmenaquinole methyltransferase (menaquinone 8), EC 2.1.1.163
   S-Adenosyl-L-methionine + 2-Demethylmenaquinol 8 → H+ + S-Adenosyl-homocysteine + Menaquinol 8  (cytosol)
   Genes: MAHDIM_09405

3. RXN-9220, EC 2.1.1.163
   S-Adenosyl-L-methionine + 2-[(2E,6E,10E,14E,18E)-3,7,11,15,19,23-hexamethyltetracosa-2,6,10,14,18,22-hexaen-1-yl]naphthalene-1,4-diol → H+ + S-Adenosyl-homocysteine + Menaquinol6  (cytosol)
   Genes: MAHDIM_09405